One subsystem of GCA_023347275.1 (dienerlab/2026_strain_course), a genome-scale metabolic model of an organism or community that the file does not name: 75 reactions and 3 genes.

1. Dodecanoyl-[acyl-carrier protein]:malonyl-CoA C-acyltransferase(decarboxylating, oxoacyl- and enoyl-reducing), EC 1.3.1.9
   H+ + NADH + (2E)-Dodecenoyl-[acp] → NAD + Dodecanoyl-ACP  (cytosol)
   Genes: CP094468_1_1839

2. dodecanoyl-[acyl-carrier-protein]:malonyl-[acyl-carrier-protein] C-acyltransferase (decarboxylating), EC 2.3.1.179, 2.3.1.41
   H+ + Dodecanoyl-ACP + Malonyl-acyl-carrierprotein- → CO2 + 3-oxotetradecanoyl-acp + ACP  (cytosol)
   Genes: CP094468_1_1835 or CP094468_1_1840

3. (3R)-3-Hydroxytetradecanoyl-[acyl-carrier-protein]:NADP+ oxidoreductase, EC 1.1.1.100
   NADP + HMA ⇌ H+ + NADPH + 3-oxotetradecanoyl-acp  (cytosol)

4. (3R)-3-Hydroxybutanoyl-[acyl-carrier-protein] hydro-lyase, EC 4.2.1.59
   (R)-3-Hydroxybutanoyl-[acyl-carrier protein] → H2O + But-2-enoyl-[acyl-carrier protein]  (cytosol)

5. Butyryl-[acyl-carrier protein]:malonyl-CoA C-acyltransferase(decarboxylating, oxoacyl- and enoyl-reducing), EC 1.3.1.9
   H+ + NADH + But-2-enoyl-[acyl-carrier protein] → NAD + Butyryl-ACP  (cytosol)
   Genes: CP094468_1_1839

6. butyryl-[acyl-carrier protein]:malonyl-[acyl-carrier-protein] C-acyltransferase (decarboxylating), EC 2.3.1.179, 2.3.1.41
   H+ + Butyryl-ACP + Malonyl-acyl-carrierprotein- → CO2 + 3-Oxohexanoyl-[acp] + ACP  (cytosol)
   Genes: CP094468_1_1835 or CP094468_1_1840

7. (3R)-3-Hydroxyhexanoyl-[acyl-carrier-protein]:NADP+ oxidoreductase, EC 1.1.1.100
   NADP + D-3-Hydroxyhexanoyl-[acp] ⇌ H+ + NADPH + 3-Oxohexanoyl-[acp]  (cytosol)

8. 3-hydroxyacyl-[acyl-carrier-protein] dehydratase (n-C4:0), EC 4.2.1.59
   (R)-3-Hydroxyacyl-[acyl-carrier protein] ⇌ H2O + But-2-enoyl-[acyl-carrier protein]  (cytosol)

9. (3R)-3-Hydroxybutanoyl-[acyl-carrier-protein] hydro-lyase, EC 4.2.1.59
   D-3-Hydroxyhexanoyl-[acp] ⇌ H2O + (2E)-Hexenoyl-[acp]  (cytosol)

10. Hexanoyl-[acyl-carrier protein]:malonyl-CoA C-acyltransferase(decarboxylating, oxoacyl- and enoyl-reducing), EC 1.3.1.9
   H+ + NADH + (2E)-Hexenoyl-[acp] → NAD + Hexanoyl-ACP  (cytosol)
   Genes: CP094468_1_1839

11. hexanoyl-[acyl-carrier protein]:malonyl-[acyl-carrier-protein] C-acyltransferase (decarboxylating), EC 2.3.1.179, 2.3.1.41
   H+ + Hexanoyl-ACP + Malonyl-acyl-carrierprotein- → CO2 + 3-oxooctanoyl-acp + ACP  (cytosol)
   Genes: CP094468_1_1835 or CP094468_1_1840

12. (3R)-3-Hydroxyoctanoyl-[acyl-carrier-protein]:NADP+ oxidoreductase, EC 1.1.1.100
   NADP + (R)-3-Hydroxyoctanoyl-[acyl-carrier protein] ⇌ H+ + NADPH + 3-oxooctanoyl-acp  (cytosol)

13. (3R)-3-Hydroxypalmitoyl-[acyl-carrier-protein] hydro-lyase, EC 4.2.1.59
   R-3-hydroxypalmitoyl-acyl-carrierprotein- ⇌ H2O + (2E)-Hexadecenoyl-[acp]  (cytosol)

14. Hexadecanoyl-[acyl-carrier protein]:malonyl-CoA C-acyltransferase(decarboxylating, oxoacyl- and enoyl-reducing), EC 1.3.1.9
   H+ + NADH + (2E)-Hexadecenoyl-[acp] → NAD + hexadecanoyl-acp  (cytosol)
   Genes: CP094468_1_1839

15. trans hexadecenoyl-[acp] reductase, EC 1.3.1.9
   H+ + NADH + (2E)-Hexadecenoyl-[acp] → NAD + Palmitoyl-ACP  (cytosol)
   Genes: CP094468_1_1839

16. 3-oxoacyl-[acyl-carrier-protein] synthase (n-C18:0), EC 2.3.1.179, 2.3.1.41
   H+ + Malonyl-acyl-carrierprotein- + Palmitoyl-ACP → CO2 + ACP + 3-Oxooctadecanoyl-[acyl-carrier protein]  (cytosol)
   Genes: CP094468_1_1835

17. 3-oxoacyl-[acyl-carrier-protein] reductase (n-C18:0), EC 1.1.1.100
   H+ + NADPH + 3-Oxooctadecanoyl-[acyl-carrier protein] ⇌ NADP + R-3-Hydroxyoctadecanoyl-acyl-carrierprotein-  (cytosol)

18. 3-hydroxyacyl-[acyl-carrier-protein] dehydratase (n-C18:0), EC 4.2.1.59
   R-3-Hydroxyoctadecanoyl-acyl-carrierprotein- → H2O + trans-octadec-2-enoyl-[acyl-carrier protein]  (cytosol)

19. (3R)-3-Hydroxybutanoyl-[acyl-carrier-protein] hydro-lyase, EC 4.2.1.59
   (R)-3-Hydroxyoctanoyl-[acyl-carrier protein] → H2O + (2E)-Octenoyl-[acp]  (cytosol)

20. Octanoyl-[acyl-carrier protein]:malonyl-CoA C-acyltransferase(decarboxylating, oxoacyl- and enoyl-reducing), EC 1.3.1.9
   H+ + NADH + (2E)-Octenoyl-[acp] → NAD + Octanoyl-ACP  (cytosol)
   Genes: CP094468_1_1839

21. Octanoyl-[acyl-carrier protein]:malonyl-[acyl-carrier-protein] C-acyltransferase (decarboxylating), EC 2.3.1.179, 2.3.1.41
   H+ + Octanoyl-ACP + Malonyl-acyl-carrierprotein- → CO2 + 3-oxodecanoyl-acp + ACP  (cytosol)
   Genes: CP094468_1_1835 or CP094468_1_1840

22. (3R)-3-Hydroxydecanoyl-[acyl-carrier-protein]:NADP+ oxidoreductase, EC 1.1.1.100
   H+ + NADPH + 3-oxodecanoyl-acp → NADP + (R)-3-Hydroxydecanoyl-[acyl-carrier protein]  (cytosol)

23. (3R)-3-Hydroxybutanoyl-[acyl-carrier-protein] hydro-lyase, EC 4.2.1.59
   (R)-3-Hydroxydecanoyl-[acyl-carrier protein] ⇌ H2O + (2E)-Decenoyl-[acp]  (cytosol)

24. Decanoyl-[acyl-carrier protein]:malonyl-CoA C-acyltransferase(decarboxylating, oxoacyl- and enoyl-reducing), EC 1.3.1.9
   H+ + NADH + (2E)-Decenoyl-[acp] → NAD + Decanoyl-ACP  (cytosol)
   Genes: CP094468_1_1839

25. Decanoyl-[acyl-carrier protein]:malonyl-[acyl-carrier-protein] C-acyltransferase (decarboxylating), EC 2.3.1.179, 2.3.1.41
   H+ + Decanoyl-ACP + Malonyl-acyl-carrierprotein- → CO2 + 3-oxododecanoyl-acp + ACP  (cytosol)
   Genes: CP094468_1_1835 or CP094468_1_1840

26. (3R)-3-Hydroxydodecanoyl-[acyl-carrier-protein]:NADP+ oxidoreductase, EC 1.1.1.100
   NADP + D-3-Hydroxydodecanoyl-[acp] ⇌ H+ + NADPH + 3-oxododecanoyl-acp  (cytosol)

27. (3R)-3-Hydroxypalmitoyl-[acyl-carrier-protein] hydro-lyase, EC 4.2.1.59
   HMA ⇌ H2O + (2E)-Tetradecenoyl-[acp]  (cytosol)

28. Tetradecanoyl-[acyl-carrier protein]:malonyl-CoA C-acyltransferase(decarboxylating, oxoacyl- and enoyl-reducing), EC 1.3.1.9
   H+ + NADH + (2E)-Tetradecenoyl-[acp] → NAD + Myristoyl-ACP  (cytosol)
   Genes: CP094468_1_1839

29. Tetradecanoyl-[acyl-carrier protein]:malonyl-[acyl-carrier-protein] C-acyltransferase (decarboxylating), EC 2.3.1.179, 2.3.1.41
   H+ + Myristoyl-ACP + Malonyl-acyl-carrierprotein- → CO2 + 3-oxohexadecanoyl-acp + ACP  (cytosol)
   Genes: CP094468_1_1835 or CP094468_1_1840

30. (3R)-3-Hydroxypalmitoyl-[acyl-carrier-protein]:NADP+ oxidoreductase, EC 1.1.1.100
   NADP + R-3-hydroxypalmitoyl-acyl-carrierprotein- ⇌ H+ + NADPH + 3-oxohexadecanoyl-acp  (cytosol)

31. (3R)-3-Hydroxybutanoyl-[acyl-carrier protein]:NADP+ oxidoreductase, EC 1.1.1.100
   NADP + (R)-3-Hydroxybutanoyl-[acyl-carrier protein] ⇌ H+ + NADPH + Acetoacetyl-ACP  (cytosol)

32. Acyl-[acyl-carrier-protein]:malonyl-[acyl-carrier-protein] C-acyltransferase (decarboxylating), EC 2.3.1.179, 2.3.1.41
   H+ + Malonyl-acyl-carrierprotein- + Acetyl-ACP → CO2 + Acetoacetyl-ACP + ACP  (cytosol)
   Genes: CP094468_1_1835 or CP094468_1_1840

33. 4-methyl-3-oxo-hexanoyl-ACP:NADP+ oxidoreductase, EC 1.1.1.100
   H+ + NADPH + 4-methyl-3-oxo-hexanoyl-ACP ⇌ NADP + 4-methyl-3-hydroxy-hexanoyl-ACP  (cytosol)

34. 6-methyl-3-oxo-octanoyl-ACP:NADP+ oxidoreductase, EC 1.1.1.100
   H+ + NADPH + 6-methyl-3-oxo-octanoyl-ACP ⇌ NADP + 6-methyl-3-hydroxy-octanoyl-ACP  (cytosol)

35. 8-methyl-3-oxo-decanoyl-ACP:NADP+ oxidoreductase, EC 1.1.1.100
   H+ + NADPH + 8-methyl-3-oxo-decanoyl-ACP ⇌ NADP + 8-methyl-3-hydroxy-decanoyl-ACP  (cytosol)

36. 10-methyl-3-oxo-dodecanoyl-ACP:NADP+ oxidoreductase, EC 1.1.1.100
   H+ + NADPH + 10-methyl-3-oxo-dodecanoyl-ACP ⇌ NADP + 10-methyl-3-hydroxy-dodecanoyl-ACP  (cytosol)

37. 12-methyl-3-oxo-tetra-decanoyl-ACP:NADP+ oxidoreductase, EC 1.1.1.100
   H+ + NADPH + 12-methyl-3-oxo-tetra-decanoyl-ACP ⇌ NADP + 12-methyl-3-hydroxy-tetra-decanoyl-ACP  (cytosol)

38. 14-methyl-3-oxo-hexa-decanoyl-ACP:NADP+ oxidoreductase, EC 1.1.1.100
   H+ + NADPH + 14-methyl-3-oxo-hexa-decanoyl-ACP ⇌ NADP + 14-methyl-3-hydroxy-hexa-decanoyl-ACP  (cytosol)

39. 5-methyl-3-oxo-hexanoyl-ACP:NADP+ oxidoreductase, EC 1.1.1.100
   H+ + NADPH + 5-methyl-3-oxo-hexanoyl-ACP ⇌ NADP + 5-methyl-3-hydroxy-hexanoyl-ACP  (cytosol)

40. 7-methyl-3-oxo-octanoyl-ACP:NADP+ oxidoreductase, EC 1.1.1.100
   H+ + NADPH + 7-methyl-3-oxo-octanoyl-ACP ⇌ NADP + 7-methyl-3-hydroxy-octanoyl-ACP  (cytosol)

41. 9-methyl-3-oxo-decanoyl-ACP:NADP+ oxidoreductase, EC 1.1.1.100
   H+ + NADPH + 9-methyl-3-oxo-decanoyl-ACP ⇌ NADP + 9-methyl-3-hydroxy-decanoyl-ACP  (cytosol)

42. 11-methyl-3-oxo-dodecanoyl-ACP:NADP+ oxidoreductase, EC 1.1.1.100
   H+ + NADPH + 11-methyl-3-oxo-dodecanoyl-ACP ⇌ NADP + 11-methyl-3-hydroxy-dodecanoyl-ACP  (cytosol)

43. 13-methyl-3-oxo-tetra-decanoyl-ACP:NADP+ oxidoreductase, EC 1.1.1.100
   H+ + NADPH + 13-methyl-3-oxo-tetra-decanoyl-ACP ⇌ NADP + 13-methyl-3-hydroxy-tetra-decanoyl-ACP  (cytosol)

44. 15-methyl-3-oxo-hexa-decanoyl-ACP:NADP+ oxidoreductase, EC 1.1.1.100
   H+ + NADPH + 15-methyl-3-oxo-hexa-decanoyl-ACP ⇌ NADP + 15-methyl-3-hydroxy-hexa-decanoyl-ACP  (cytosol)

45. 4-methyl-3-oxo-pentanoyl-ACP:NADP+ oxidoreductase, EC 1.1.1.100
   H+ + NADPH + 4-methyl-3-oxo-pentanoyl-ACP ⇌ NADP + 4-methyl-3-hydroxy-pentanoyl-ACP  (cytosol)

46. 6-methyl-3-oxo-heptanoyl-ACP:NADP+ oxidoreductase, EC 1.1.1.100
   H+ + NADPH + 6-methyl-3-oxo-heptanoyl-ACP ⇌ NADP + 6-methyl-3-hydroxy-heptanoyl-ACP  (cytosol)

47. 8-methyl-3-oxo-nonanoyl-ACP:NADP+ oxidoreductase, EC 1.1.1.100
   H+ + NADPH + 8-methyl-3-oxo-nonanoyl-ACP ⇌ NADP + 8-methyl-3-hydroxy-nonanoyl-ACP  (cytosol)

48. 10-methyl-3-oxo-undecanoyl-ACP:NADP+ oxidoreductase, EC 1.1.1.100
   H+ + NADPH + 10-methyl-3-oxo-undecanoyl-ACP ⇌ NADP + 10-methyl-3-hydroxy-undecanoyl-ACP  (cytosol)

49. 12-methyl-3-oxo-tridecanoyl-ACP:NADP+ oxidoreductase, EC 1.1.1.100
   H+ + NADPH + 12-methyl-3-oxo-tridecanoyl-ACP ⇌ NADP + 12-methyl-3-hydroxy-tridecanoyl-ACP  (cytosol)

50. 14-methyl-3-oxo-pentadecanoyl-ACP:NADP+ oxidoreductase, EC 1.1.1.100
   H+ + NADPH + 14-methyl-3-oxo-pentadecanoyl-ACP ⇌ NADP + 14-methyl-3-hydroxy-pentadecanoyl-ACP  (cytosol)

51. 3-Hydroxyoctodecanoyl-ACP:NADP+ oxidoreductase, EC 1.1.1.100
   H+ + NADPH + 3-Oxooctodecanoyl-ACP ⇌ NADP + 3-Hydroxyoctodecanoyl-ACP  (cytosol)

52. acyl-[acyl-carrier-protein]:NAD+ oxidoreductase, EC 1.3.1.9
   H+ + NADH + trans-2,3-Dehydroacyl-[acyl-carrier protein] → NAD + Acyl-[acyl-carrier protein]  (cytosol)
   Genes: CP094468_1_1839

53. (3R)-3-Hydroxypalmitoyl-[acyl-carrier protein] hydro-lyase, EC 4.2.1.59
   R-3-hydroxypalmitoyl-acyl-carrierprotein- ⇌ H2O + 2-Hexadecenoyl-[acyl-carrier protein]  (cytosol)

54. rxn07579, EC 1.3.1.9
   H+ + NADH + (2E)-Octadecenoyl-[acp] → NAD + Stearoyl-[acyl-carrier protein]  (cytosol)
   Genes: CP094468_1_1839

55. 3-oxoacyl-[acyl-carrier-protein] synthase (n-C12:1), EC 2.3.1.179, 2.3.1.41
   H+ + Malonyl-acyl-carrierprotein- + cis-dec-3-enoyl-[acyl-carrier protein] → CO2 + ACP + 3-oxo-cis-dodec-5-enoyl-[acyl-carrier protein]  (cytosol)
   Genes: CP094468_1_1835

56. 3-oxoacyl-[acyl-carrier-protein] reductase (n-C12:1), EC 1.1.1.100
   H+ + NADPH + 3-oxo-cis-dodec-5-enoyl-[acyl-carrier protein] ⇌ NADP + (R)-3-hydroxy-cis-dodec-5-enoyl-[acyl-carrier protein]  (cytosol)

57. 3-hydroxyacyl-[acyl-carrier-protein] dehydratase (n-C12:1), EC 4.2.1.59
   (R)-3-hydroxy-cis-dodec-5-enoyl-[acyl-carrier protein] → H2O + trans-3-cis-5-dodecenoyl-[acyl-carrier protein]  (cytosol)

58. enoyl-[acyl-carrier-protein] reductase (NADH) (n-C12:1), EC 1.3.1.9
   H+ + NADH + trans-3-cis-5-dodecenoyl-[acyl-carrier protein] ⇌ NAD + cis-dodec-5-enoyl-[acyl-carrier protein]  (cytosol)
   Genes: CP094468_1_1839

59. 3-oxoacyl-[acyl-carrier-protein] synthase (n-C14:1), EC 2.3.1.179, 2.3.1.41
   H+ + Malonyl-acyl-carrierprotein- + cis-dodec-5-enoyl-[acyl-carrier protein] → CO2 + ACP + 3-oxo-cis-myristol-7-eoyl-[acyl-carrier protein]  (cytosol)
   Genes: CP094468_1_1835

60. 3-oxoacyl-[acyl-carrier-protein] reductase (n-C14:1), EC 1.1.1.100
   H+ + NADPH + 3-oxo-cis-myristol-7-eoyl-[acyl-carrier protein] ⇌ NADP + (R)-3-hydroxy-cis-myristol-7-eoyl-[acyl-carrier protein]  (cytosol)

61. 3-hydroxyacyl-[acyl-carrier-protein] dehydratase (n-C14:1), EC 4.2.1.59
   (R)-3-hydroxy-cis-myristol-7-eoyl-[acyl-carrier protein] → H2O + trans-3-cis-7-myristoleoyl-[acyl-carrier protein]  (cytosol)

62. enoyl-[acyl-carrier-protein] reductase (NADH) (n-C14:1), EC 1.3.1.9
   H+ + NADH + trans-3-cis-7-myristoleoyl-[acyl-carrier protein] ⇌ NAD + Tetradecenoyl-ACP  (cytosol)
   Genes: CP094468_1_1839

63. 3-oxoacyl-[acyl-carrier-protein] synthase (n-C16:1), EC 2.3.1.179, 2.3.1.41
   H+ + Malonyl-acyl-carrierprotein- + Tetradecenoyl-ACP → CO2 + ACP + 3-oxo-cis-palm-9-eoyl-[acyl-carrier protein]  (cytosol)
   Genes: CP094468_1_1835

64. 3-oxoacyl-[acyl-carrier-protein] reductase (n-C16:1), EC 1.1.1.100
   H+ + NADPH + 3-oxo-cis-palm-9-eoyl-[acyl-carrier protein] ⇌ NADP + (R)-3-hydroxy-cis-palm-9-eoyl-[acyl-carrier protein]  (cytosol)

65. 3-hydroxyacyl-[acyl-carrier-protein] dehydratase (n-C16:1), EC 4.2.1.59
   (R)-3-hydroxy-cis-palm-9-eoyl-[acyl-carrier protein] → H2O + trans-3-cis-9-palmitoleoyl-[acyl-carrier protein]  (cytosol)

66. enoyl-[acyl-carrier-protein] reductase (NADH) (n-C16:1), EC 1.3.1.9
   H+ + NADH + trans-3-cis-9-palmitoleoyl-[acyl-carrier protein] ⇌ NAD + Hexadecenoyl-ACP  (cytosol)
   Genes: CP094468_1_1839

67. 3-oxoacyl-[acyl-carrier-protein] synthase (n-C18:1), EC 2.3.1.179, 2.3.1.41
   H+ + Malonyl-acyl-carrierprotein- + Hexadecenoyl-ACP → CO2 + ACP + 3-oxo-cis-vacc-11-enoyl-[acyl-carrier protein]  (cytosol)
   Genes: CP094468_1_1835

68. 3-oxoacyl-[acyl-carrier-protein] reductase (n-C18:1), EC 1.1.1.100
   H+ + NADPH + 3-oxo-cis-vacc-11-enoyl-[acyl-carrier protein] ⇌ NADP + (R)-3-hydroxy-cis-vacc-11-enoyl-[acyl-carrier protein]  (cytosol)

69. 3-hydroxyacyl-[acyl-carrier-protein] dehydratase (n-C18:1), EC 4.2.1.59
   (R)-3-hydroxy-cis-vacc-11-enoyl-[acyl-carrier protein] → H2O + trans-3-cis-11-vacceoyl-[acyl-carrier protein]  (cytosol)

70. enoyl-[acyl-carrier-protein] reductase (NADH) (n-C18:1), EC 1.3.1.9
   H+ + NADH + trans-3-cis-11-vacceoyl-[acyl-carrier protein] ⇌ NAD + Octadecenoyl-ACP  (cytosol)
   Genes: CP094468_1_1839

71. b-ketoacyl synthetase (Iso-C14:0), EC 2.3.1.179, 2.3.1.41
   12 H+ + 8 NADPH + 4 Malonyl-acyl-carrierprotein- + Iso-C6:0 ACP → 4 H2O + 4 CO2 + 8 NADP + 4 ACP + Iso-C14:0 ACP  (cytosol)
   Genes: CP094468_1_1835

72. b-ketoacyl synthetase (Iso-C15:0), EC 2.3.1.179, 2.3.1.41
   12 H+ + 8 NADPH + 4 Malonyl-acyl-carrierprotein- + Iso-C7:0 ACP → 4 H2O + 4 CO2 + 8 NADP + 4 ACP + iso-C15:0 ACP  (cytosol)
   Genes: CP094468_1_1835

73. b-ketoacyl synthetase (C15:0), EC 2.3.1.179, 2.3.1.41
   15 H+ + 10 NADPH + 5 Malonyl-acyl-carrierprotein- + Fatty Acid (n-C5:0 ACP) → 5 H2O + 5 CO2 + 10 NADP + 5 ACP + pentadecanoyl-ACP (n-C15:0ACP)  (cytosol)
   Genes: CP094468_1_1835

74. b-ketoacyl synthetase (Iso-C16:0), EC 2.3.1.179, 2.3.1.41
   15 H+ + 10 NADPH + 5 Malonyl-acyl-carrierprotein- + Iso-C6:0 ACP → 5 H2O + 5 CO2 + 10 NADP + 5 ACP + Iso-C16:0 ACP  (cytosol)
   Genes: CP094468_1_1835

75. b-ketoacyl synthetase (C17:0), EC 2.3.1.179, 2.3.1.41
   18 H+ + 12 NADPH + 6 Malonyl-acyl-carrierprotein- + Fatty Acid (n-C5:0 ACP) → 6 H2O + 6 CO2 + 12 NADP + 6 ACP + heptadecanoyl-ACP (n-C17:0ACP)  (cytosol)
   Genes: CP094468_1_1835

Subsystem: (5Z)-dodecenoate biosynthesis I